KEGGMatrix (TheMEMOLab/SalmonMicrobialGenomeAtlas_SMGA): D-Glutamine and D-glutamate metabolism
Organism: an organism or community that the file does not name
8 reactions.
The model file names no subsystems; reactions are grouped by the subsystem or pathway that their identifiers have in BiGG, VMH, KEGG or MetaCyc, so a group may be only a fragment of its pathway.

- glu-L <=> glu-D in the cytosol. L-Glutamate racemase, no gene assigned.
- H2O + O2 + glu-D <=> NH3 + h2o2 + akg in the cytosol. D-Glutamate(D-aspartate):oxygen oxidoreductase (deaminating), no gene assigned.
- H2O + D-Glutamine <=> NH3 + glu-D in the cytosol. D-Glutamine amidohydrolase, no gene assigned.
- glu-D <=> H2O + 5-Oxo-D-proline in the cytosol. D-Glutamate hydro-lyase (cyclizing), no gene assigned.
- ATP C10H12N5O13P3 + glu-D + uama <=> Phosphate + ADP C10H12N5O10P2 + UDP-N-acetylmuramoyl-L-alanyl-D-glutamate in the cytosol. UDP-N-acetylmuramoyl-L-alanine:D-glutamate ligase(ADP-forming), no gene assigned.
- L-Glutamine <=> D-Glutamine in the cytosol. L-Glutamine racemase, no gene assigned.
- D-Glutamine + D-Glutamyl-peptide <=> NH3 + 5-D-Glutamyl-D-glutamyl-peptide in the cytosol. D-Glutamine:D-glutamyl-peptide 5-glutamyltransferase, no gene assigned.
- ATP C10H12N5O13P3 + L-Alanine + uamr <=> Phosphate + ADP C10H12N5O10P2 + uama in the cytosol. UDP-N-acetylmuramate:L-alanine ligase (ADP-forming), no gene assigned.